One subsystem of Lactobacillus uvarum DSM 19971 (Tjmoutinho/Lactobacillus), a genome-scale metabolic model of Liquorilactobacillus uvarum DSM 19971: 7 reactions and 6 genes.
The model file names no subsystems; reactions are grouped by the subsystem or pathway that their identifiers have in BiGG, VMH, KEGG or MetaCyc, so a group may be only a fragment of its pathway.

1. D-erythrose 4-phosphate:NAD+ oxidoreductase, EC 1.2.1.72
   H2O + NAD + D-Erythrose4-phosphate -> NADH + 2 H+ + 4-Phosphoerythronate  (cytosol)
   Genes: 1423812_._3_._peg_._997

2. ATP:pyridoxal 5'-phosphotransferase, EC 2.7.1.35
   ATP + Pyridoxal <-> ADP + Pyridoxal phosphate + H+  (cytosol)
   Genes: (1423812_._3_._peg_._2075 or 1423812_._3_._peg_._465) or 1423812_._3_._peg_._1986

3. O-Phospho-4-hydroxy-L-threonine phospho-lyase (adding water), EC 4.2.3.1
   H2O + 4-(Phosphonooxy)-threonine -> Phosphate + 4-Hydroxy-L-threonine  (cytosol)
   Genes: 1423812_._3_._peg_._1988

4. ATP:pyridoxine 5'-phosphotransferase, EC 2.7.1.-, 2.7.1.35
   ATP + Pyridoxol <-> ADP + H+ + Pyridoxine phosphate  (cytosol)
   Genes: (1423812_._3_._peg_._2075 or 1423812_._3_._peg_._465) or 1423812_._3_._peg_._1986

5. ATP:pyridoxal 5'-phosphotransferase, EC 2.7.1.35
   ATP + PM <-> ADP + H+ + Pyridoxamine phosphate  (cytosol)
   Genes: (1423812_._3_._peg_._2075 or 1423812_._3_._peg_._465) or 1423812_._3_._peg_._1986

6. O-Phospho-4-hydroxy-L-threonine:2-oxoglutarate aminotransferase, EC 2.6.1.52
   2-Oxoglutarate + 4-(Phosphonooxy)-threonine <-> L-Glutamate + 2-Oxo-3-hydroxy-4-phosphobutanoate  (cytosol)
   Genes: 1423812_._3_._peg_._395

7. Pyridoxal 5-phosphate synthase
   L-Glutamine + Glyceraldehyde3-phosphate + D-Ribulose5-phosphate -> 3 H2O + Phosphate + Pyridoxal phosphate + L-Glutamate + H+  (cytosol)

Subsystem: Vitamin B6 metabolism